# Metabolic pathways - Condylostylus longicornis (part 1 of 9)
KEGG pathway clon01100
Organism: Condylostylus longicornis (Eukaryotes > Animals > Insects > Diptera)
Projected from a reference pathway through KEGG orthologs, so not all of it need apply to this organism.
Class: Pathway map

[Fatty acid biosynthesis, elongation (module M00083, complete in this genome)]
1) Acetyl-[acyl-carrier protein] + Malonyl-[acyl-carrier protein] <=> Acetoacetyl-[acp]. Acetyl-[acyl-carrier protein] + Malonyl-[acyl-carrier protein] <=> Acetoacetyl-[acp] + CO2 + Acyl-carrier protein (R04355, EC 2.3.1.179, 2.3.1.85). Catalysed by fatty acid synthase, animal type: FASN1 (129608893), 129609631, FASN3 (129609650); 3-oxoacyl-[acyl-carrier-protein] synthase II: 129606880.
2) Acetoacetyl-[acp] <=> (3R)-3-Hydroxybutanoyl-[acyl-carrier protein]. (3R)-3-Hydroxybutanoyl-[acyl-carrier protein] + NADP+ <=> Acetoacetyl-[acp] + NADPH + H+ (R04533, EC 2.3.1.85). Catalysed by fatty acid synthase, animal type: FASN1, 129609631, FASN3.
3) (3R)-3-Hydroxybutanoyl-[acyl-carrier protein] <=> But-2-enoyl-[acyl-carrier protein]. (3R)-3-Hydroxybutanoyl-[acyl-carrier protein] <=> But-2-enoyl-[acyl-carrier protein] + H2O (R04428, EC 2.3.1.85, 4.2.1.-). Catalysed by fatty acid synthase, animal type: FASN1, 129609631, FASN3; 3-hydroxyacyl-thioester dehydratase, animal type: 129609849.
4) But-2-enoyl-[acyl-carrier protein] <=> Butyryl-[acp]. Butyryl-[acp] + NADP+ <=> But-2-enoyl-[acyl-carrier protein] + NADPH + H+ (R04430, EC 2.3.1.85, 1.3.1.-). Catalysed by fatty acid synthase, animal type: FASN1, 129609631, FASN3; mitochondrial enoyl-[acyl-carrier protein] reductase / trans-2-enoyl-CoA reductase: 129606287.
5) Butyryl-[acp] + Malonyl-[acyl-carrier protein] <=> 3-Oxohexanoyl-[acp]. Butyryl-[acp] + Malonyl-[acyl-carrier protein] <=> 3-Oxohexanoyl-[acp] + CO2 + Acyl-carrier protein (R04952, EC 2.3.1.179, 2.3.1.85). Catalysed by fatty acid synthase, animal type: FASN1, 129609631, FASN3; 3-oxoacyl-[acyl-carrier-protein] synthase II: 129606880.
6) 3-Oxohexanoyl-[acp] <=> (3R)-3-Hydroxyhexanoyl-[acyl-carrier protein]. (3R)-3-Hydroxyhexanoyl-[acyl-carrier protein] + NADP+ <=> 3-Oxohexanoyl-[acp] + NADPH + H+ (R04953, EC 2.3.1.85). Catalysed by fatty acid synthase, animal type: FASN1, 129609631, FASN3.
7) (3R)-3-Hydroxyhexanoyl-[acyl-carrier protein] <=> trans-Hex-2-enoyl-[acp]. (3R)-3-Hydroxyhexanoyl-[acyl-carrier protein] <=> trans-Hex-2-enoyl-[acp] + H2O (R04954, EC 2.3.1.85, 4.2.1.-). Catalysed by fatty acid synthase, animal type: FASN1, 129609631, FASN3; 3-hydroxyacyl-thioester dehydratase, animal type: 129609849.
8) trans-Hex-2-enoyl-[acp] <=> Hexanoyl-[acp]. Hexanoyl-[acp] + NADP+ <=> trans-Hex-2-enoyl-[acp] + NADPH + H+ (R04956, EC 2.3.1.85, 1.3.1.-). Catalysed by fatty acid synthase, animal type: FASN1, 129609631, FASN3; mitochondrial enoyl-[acyl-carrier protein] reductase / trans-2-enoyl-CoA reductase: 129606287.
9) Hexanoyl-[acp] + Malonyl-[acyl-carrier protein] <=> 3-Oxooctanoyl-[acp]. Hexanoyl-[acp] + Malonyl-[acyl-carrier protein] <=> 3-Oxooctanoyl-[acp] + CO2 + Acyl-carrier protein (R04957, EC 2.3.1.179, 2.3.1.85). Catalysed by fatty acid synthase, animal type: FASN1, 129609631, FASN3; 3-oxoacyl-[acyl-carrier-protein] synthase II: 129606880.
10) 3-Oxooctanoyl-[acp] <=> (3R)-3-Hydroxyoctanoyl-[acyl-carrier protein]. (3R)-3-Hydroxyoctanoyl-[acyl-carrier protein] + NADP+ <=> 3-Oxooctanoyl-[acp] + NADPH + H+ (R04536, EC 2.3.1.85). Catalysed by fatty acid synthase, animal type: FASN1, 129609631, FASN3.
11) (3R)-3-Hydroxyoctanoyl-[acyl-carrier protein] <=> trans-Oct-2-enoyl-[acp]. (3R)-3-Hydroxyoctanoyl-[acyl-carrier protein] <=> trans-Oct-2-enoyl-[acp] + H2O (R04537, EC 2.3.1.85, 4.2.1.-). Catalysed by fatty acid synthase, animal type: FASN1, 129609631, FASN3; 3-hydroxyacyl-thioester dehydratase, animal type: 129609849.
12) trans-Oct-2-enoyl-[acp] <=> Octanoyl-[acp]. Octanoyl-[acp] + NADP+ <=> trans-Oct-2-enoyl-[acp] + NADPH + H+ (R04959, EC 2.3.1.85, 1.3.1.-). Catalysed by fatty acid synthase, animal type: FASN1, 129609631, FASN3; mitochondrial enoyl-[acyl-carrier protein] reductase / trans-2-enoyl-CoA reductase: 129606287.
13) Octanoyl-[acp] + Malonyl-[acyl-carrier protein] <=> 3-Oxodecanoyl-[acp]. Octanoyl-[acp] + Malonyl-[acyl-carrier protein] <=> 3-Oxodecanoyl-[acp] + CO2 + Acyl-carrier protein (R04960, EC 2.3.1.179, 2.3.1.85). Catalysed by fatty acid synthase, animal type: FASN1, 129609631, FASN3; 3-oxoacyl-[acyl-carrier-protein] synthase II: 129606880.
14) 3-Oxodecanoyl-[acp] <=> (3R)-3-Hydroxydecanoyl-[acyl-carrier protein]. (3R)-3-Hydroxydecanoyl-[acyl-carrier protein] + NADP+ <=> 3-Oxodecanoyl-[acp] + NADPH (R04534, EC 2.3.1.85). Catalysed by fatty acid synthase, animal type: FASN1, 129609631, FASN3.
15) (3R)-3-Hydroxydecanoyl-[acyl-carrier protein] <=> trans-Dec-2-enoyl-[acp]. (3R)-3-Hydroxydecanoyl-[acyl-carrier protein] <=> trans-Dec-2-enoyl-[acp] + H2O (R04535, EC 2.3.1.85, 4.2.1.-). Catalysed by fatty acid synthase, animal type: FASN1, 129609631, FASN3; 3-hydroxyacyl-thioester dehydratase, animal type: 129609849.
16) trans-Dec-2-enoyl-[acp] <=> Decanoyl-[acp]. Decanoyl-[acp] + NADP+ <=> trans-Dec-2-enoyl-[acp] + NADPH + H+ (R04962, EC 2.3.1.85, 1.3.1.-). Catalysed by fatty acid synthase, animal type: FASN1, 129609631, FASN3; mitochondrial enoyl-[acyl-carrier protein] reductase / trans-2-enoyl-CoA reductase: 129606287.
17) Decanoyl-[acp] + Malonyl-[acyl-carrier protein] <=> 3-Oxododecanoyl-[acp]. Decanoyl-[acp] + Malonyl-[acyl-carrier protein] <=> 3-Oxododecanoyl-[acp] + CO2 + Acyl-carrier protein (R04963, EC 2.3.1.179, 2.3.1.85). Catalysed by fatty acid synthase, animal type: FASN1, 129609631, FASN3; 3-oxoacyl-[acyl-carrier-protein] synthase II: 129606880.
18) 3-Oxododecanoyl-[acp] <=> (3R)-3-Hydroxydodecanoyl-[acyl-carrier protein]. (3R)-3-Hydroxydodecanoyl-[acyl-carrier protein] + NADP+ <=> 3-Oxododecanoyl-[acp] + NADPH + H+ (R04964, EC 2.3.1.85). Catalysed by fatty acid synthase, animal type: FASN1, 129609631, FASN3.
19) (3R)-3-Hydroxydodecanoyl-[acyl-carrier protein] <=> trans-Dodec-2-enoyl-[acp]. (3R)-3-Hydroxydodecanoyl-[acyl-carrier protein] <=> trans-Dodec-2-enoyl-[acp] + H2O (R04965, EC 2.3.1.85, 4.2.1.-). Catalysed by fatty acid synthase, animal type: FASN1, 129609631, FASN3; 3-hydroxyacyl-thioester dehydratase, animal type: 129609849.
20) trans-Dodec-2-enoyl-[acp] <=> Dodecanoyl-[acyl-carrier protein]. Dodecanoyl-[acyl-carrier protein] + NADP+ <=> trans-Dodec-2-enoyl-[acp] + NADPH + H+ (R04725, EC 2.3.1.85, 1.3.1.-). Catalysed by fatty acid synthase, animal type: FASN1, 129609631, FASN3; mitochondrial enoyl-[acyl-carrier protein] reductase / trans-2-enoyl-CoA reductase: 129606287.
21) Dodecanoyl-[acyl-carrier protein] + Malonyl-[acyl-carrier protein] <=> 3-Oxotetradecanoyl-[acp]. Dodecanoyl-[acyl-carrier protein] + Malonyl-[acyl-carrier protein] <=> 3-Oxotetradecanoyl-[acp] + CO2 + Acyl-carrier protein (R04726, EC 2.3.1.179, 2.3.1.85). Catalysed by fatty acid synthase, animal type: FASN1, 129609631, FASN3; 3-oxoacyl-[acyl-carrier-protein] synthase II: 129606880.
22) 3-Oxotetradecanoyl-[acp] <=> (3R)-3-Hydroxytetradecanoyl-[acyl-carrier protein]. (3R)-3-Hydroxytetradecanoyl-[acyl-carrier protein] + NADP+ <=> 3-Oxotetradecanoyl-[acp] + NADPH + H+ (R04566, EC 2.3.1.85). Catalysed by fatty acid synthase, animal type: FASN1, 129609631, FASN3.
23) (3R)-3-Hydroxytetradecanoyl-[acyl-carrier protein] <=> trans-Tetradec-2-enoyl-[acp]. (3R)-3-Hydroxytetradecanoyl-[acyl-carrier protein] <=> trans-Tetradec-2-enoyl-[acp] + H2O (R04568, EC 2.3.1.85, 4.2.1.-). Catalysed by fatty acid synthase, animal type: FASN1, 129609631, FASN3; 3-hydroxyacyl-thioester dehydratase, animal type: 129609849.
24) trans-Tetradec-2-enoyl-[acp] <=> Tetradecanoyl-[acp]. Tetradecanoyl-[acp] + NADP+ <=> trans-Tetradec-2-enoyl-[acp] + NADPH + H+ (R04967, EC 2.3.1.85, 1.3.1.-). Catalysed by fatty acid synthase, animal type: FASN1, 129609631, FASN3; mitochondrial enoyl-[acyl-carrier protein] reductase / trans-2-enoyl-CoA reductase: 129606287.
25) Tetradecanoyl-[acp] + Malonyl-[acyl-carrier protein] <=> 3-Oxohexadecanoyl-[acp]. Tetradecanoyl-[acp] + Malonyl-[acyl-carrier protein] <=> 3-Oxohexadecanoyl-[acp] + CO2 + Acyl-carrier protein (R04968, EC 2.3.1.179, 2.3.1.85). Catalysed by fatty acid synthase, animal type: FASN1, 129609631, FASN3; 3-oxoacyl-[acyl-carrier-protein] synthase II: 129606880.
26) 3-Oxohexadecanoyl-[acp] <=> (3R)-3-Hydroxypalmitoyl-[acyl-carrier protein]. (3R)-3-Hydroxypalmitoyl-[acyl-carrier protein] + NADP+ <=> 3-Oxohexadecanoyl-[acp] + NADPH + H+ (R04543, EC 2.3.1.85). Catalysed by fatty acid synthase, animal type: FASN1, 129609631, FASN3.
27) (3R)-3-Hydroxypalmitoyl-[acyl-carrier protein] <=> trans-Hexadec-2-enoyl-[acp]. (3R)-3-Hydroxypalmitoyl-[acyl-carrier protein] <=> trans-Hexadec-2-enoyl-[acp] + H2O (R04544, EC 2.3.1.85, 4.2.1.-). Catalysed by fatty acid synthase, animal type: FASN1, 129609631, FASN3; 3-hydroxyacyl-thioester dehydratase, animal type: 129609849.
28) trans-Hexadec-2-enoyl-[acp] <=> Hexadecanoyl-[acp]. Hexadecanoyl-[acp] + NADP+ <=> trans-Hexadec-2-enoyl-[acp] + NADPH + H+ (R04970, EC 2.3.1.85, 1.3.1.-). Catalysed by fatty acid synthase, animal type: FASN1, 129609631, FASN3; mitochondrial enoyl-[acyl-carrier protein] reductase / trans-2-enoyl-CoA reductase: 129606287.

[beta-Oxidation (module M00087, complete in this genome)]
1) Palmitoyl-CoA <=> trans-Hexadec-2-enoyl-CoA. Palmitoyl-CoA + FAD <=> trans-Hexadec-2-enoyl-CoA + FADH2 (R01279, EC 1.3.3.6, 1.3.8.7, 1.3.8.9). Catalysed by acyl-CoA oxidase: ACOX1 (129607433), 129610956, Acox3 (129615228), 129618580; acyl-CoA dehydrogenase: 129608677, Mcad (129608679), 129618526; very long chain acyl-CoA dehydrogenase: Acadvl (129610657).
2) trans-Hexadec-2-enoyl-CoA <=> (S)-3-Hydroxyhexadecanoyl-CoA. (S)-3-Hydroxyhexadecanoyl-CoA <=> trans-Hexadec-2-enoyl-CoA + H2O (R04738, EC 4.2.1.17). Catalysed by enoyl-CoA hydratase: Echs1 (129606255); enoyl-CoA hydratase / long-chain 3-hydroxyacyl-CoA dehydrogenase: Mtpalpha (129615133).
3) (S)-3-Hydroxyhexadecanoyl-CoA <=> 3-Oxopalmitoyl-CoA. (S)-3-Hydroxyhexadecanoyl-CoA + NAD+ <=> 3-Oxopalmitoyl-CoA + NADH + H+ (R04737, EC 1.1.1.211, 1.1.1.35). Catalysed by 3-hydroxyacyl-CoA dehydrogenase: 129613335; enoyl-CoA hydratase / long-chain 3-hydroxyacyl-CoA dehydrogenase: Mtpalpha.
4) 3-Oxopalmitoyl-CoA <=> Tetradecanoyl-CoA + Acetyl-CoA. Tetradecanoyl-CoA + Acetyl-CoA <=> CoA + 3-Oxopalmitoyl-CoA (R03991, EC 2.3.1.16). Catalysed by acetyl-CoA acyltransferase 2: yip2 (129610865); acetyl-CoA acyltransferase: Mtpbeta (129606667).
5) Tetradecanoyl-CoA <=> trans-Tetradec-2-enoyl-CoA. Tetradecanoyl-CoA + FAD <=> trans-Tetradec-2-enoyl-CoA + FADH2 (R03990, EC 1.3.3.6, 1.3.8.7, 1.3.8.9). Catalysed by acyl-CoA oxidase: ACOX1, 129610956, Acox3, 129618580; acyl-CoA dehydrogenase: 129608677, Mcad, 129618526; very long chain acyl-CoA dehydrogenase: Acadvl.
6) trans-Tetradec-2-enoyl-CoA <=> (S)-3-Hydroxytetradecanoyl-CoA. (S)-3-Hydroxytetradecanoyl-CoA <=> trans-Tetradec-2-enoyl-CoA + H2O (R04740, EC 4.2.1.17). Catalysed by enoyl-CoA hydratase: Echs1; enoyl-CoA hydratase / long-chain 3-hydroxyacyl-CoA dehydrogenase: Mtpalpha.
7) (S)-3-Hydroxytetradecanoyl-CoA <=> 3-Oxotetradecanoyl-CoA. (S)-3-Hydroxytetradecanoyl-CoA + NAD+ <=> 3-Oxotetradecanoyl-CoA + NADH (R04739, EC 1.1.1.211, 1.1.1.35). Catalysed by 3-hydroxyacyl-CoA dehydrogenase: 129613335; enoyl-CoA hydratase / long-chain 3-hydroxyacyl-CoA dehydrogenase: Mtpalpha.
8) 3-Oxotetradecanoyl-CoA <=> Lauroyl-CoA + Acetyl-CoA. Lauroyl-CoA + Acetyl-CoA <=> CoA + 3-Oxotetradecanoyl-CoA (R03858, EC 2.3.1.16). Catalysed by acetyl-CoA acyltransferase 2: yip2; acetyl-CoA acyltransferase: Mtpbeta.
9) Lauroyl-CoA <=> 2-trans-Dodecenoyl-CoA. Lauroyl-CoA + FAD <=> 2-trans-Dodecenoyl-CoA + FADH2 (R03857, EC 1.3.3.6, 1.3.8.7). Catalysed by acyl-CoA oxidase: ACOX1, 129610956, Acox3, 129618580; acyl-CoA dehydrogenase: 129608677, Mcad, 129618526.
10) 2-trans-Dodecenoyl-CoA <=> (S)-3-Hydroxydodecanoyl-CoA. (S)-3-Hydroxydodecanoyl-CoA <=> 2-trans-Dodecenoyl-CoA + H2O (R04170, EC 4.2.1.17). Catalysed by enoyl-CoA hydratase: Echs1; enoyl-CoA hydratase / long-chain 3-hydroxyacyl-CoA dehydrogenase: Mtpalpha.
11) (S)-3-Hydroxydodecanoyl-CoA <=> 3-Oxododecanoyl-CoA. (S)-3-Hydroxydodecanoyl-CoA + NAD+ <=> 3-Oxododecanoyl-CoA + NADH + H+ (R04741, EC 1.1.1.211, 1.1.1.35). Catalysed by 3-hydroxyacyl-CoA dehydrogenase: 129613335; enoyl-CoA hydratase / long-chain 3-hydroxyacyl-CoA dehydrogenase: Mtpalpha.
12) 3-Oxododecanoyl-CoA <=> Decanoyl-CoA + Acetyl-CoA. Decanoyl-CoA + Acetyl-CoA <=> CoA + 3-Oxododecanoyl-CoA (R04742, EC 2.3.1.16). Catalysed by acetyl-CoA acyltransferase 2: yip2; acetyl-CoA acyltransferase: Mtpbeta.
13) Decanoyl-CoA <=> trans-Dec-2-enoyl-CoA. Decanoyl-CoA + FAD <=> trans-Dec-2-enoyl-CoA + FADH2 (R04754, EC 1.3.3.6, 1.3.8.7). Catalysed by acyl-CoA oxidase: ACOX1, 129610956, Acox3, 129618580; acyl-CoA dehydrogenase: 129608677, Mcad, 129618526.
14) trans-Dec-2-enoyl-CoA <=> (S)-Hydroxydecanoyl-CoA. (S)-Hydroxydecanoyl-CoA <=> trans-Dec-2-enoyl-CoA + H2O (R04744, EC 4.2.1.17). Catalysed by enoyl-CoA hydratase: Echs1; enoyl-CoA hydratase / long-chain 3-hydroxyacyl-CoA dehydrogenase: Mtpalpha.
15) (S)-Hydroxydecanoyl-CoA <=> 3-Oxodecanoyl-CoA. (S)-Hydroxydecanoyl-CoA + NAD+ <=> 3-Oxodecanoyl-CoA + NADH + H+ (R04743, EC 1.1.1.211, 1.1.1.35). Catalysed by 3-hydroxyacyl-CoA dehydrogenase: 129613335; enoyl-CoA hydratase / long-chain 3-hydroxyacyl-CoA dehydrogenase: Mtpalpha.
16) 3-Oxodecanoyl-CoA <=> Octanoyl-CoA + Acetyl-CoA. Octanoyl-CoA + Acetyl-CoA <=> CoA + 3-Oxodecanoyl-CoA (R03778, EC 2.3.1.16). Catalysed by acetyl-CoA acyltransferase 2: yip2; acetyl-CoA acyltransferase: Mtpbeta.
17) Octanoyl-CoA <=> trans-Oct-2-enoyl-CoA. Octanoyl-CoA + FAD <=> trans-Oct-2-enoyl-CoA + FADH2 (R03777, EC 1.3.3.6, 1.3.8.7). Catalysed by acyl-CoA oxidase: ACOX1, 129610956, Acox3, 129618580; acyl-CoA dehydrogenase: 129608677, Mcad, 129618526.
18) trans-Oct-2-enoyl-CoA <=> (S)-3-Hydroxyoctanoyl-CoA. (S)-3-Hydroxyoctanoyl-CoA <=> trans-Oct-2-enoyl-CoA + H2O (R04746, EC 4.2.1.17). Catalysed by enoyl-CoA hydratase: Echs1; enoyl-CoA hydratase / long-chain 3-hydroxyacyl-CoA dehydrogenase: Mtpalpha.
19) (S)-3-Hydroxyoctanoyl-CoA <=> 3-Oxooctanoyl-CoA. (S)-3-Hydroxyoctanoyl-CoA + NAD+ <=> 3-Oxooctanoyl-CoA + NADH + H+ (R04745, EC 1.1.1.211, 1.1.1.35). Catalysed by 3-hydroxyacyl-CoA dehydrogenase: 129613335; enoyl-CoA hydratase / long-chain 3-hydroxyacyl-CoA dehydrogenase: Mtpalpha.
20) 3-Oxooctanoyl-CoA <=> Hexanoyl-CoA + Acetyl-CoA. Hexanoyl-CoA + Acetyl-CoA <=> CoA + 3-Oxooctanoyl-CoA (R04747, EC 2.3.1.16). Catalysed by acetyl-CoA acyltransferase 2: yip2; acetyl-CoA acyltransferase: Mtpbeta.
21) Hexanoyl-CoA <=> trans-Hex-2-enoyl-CoA. Hexanoyl-CoA + FAD <=> trans-Hex-2-enoyl-CoA + FADH2 (R04751, EC 1.3.3.6, 1.3.8.5, 1.3.8.7). Catalysed by acyl-CoA oxidase: ACOX1, 129610956, Acox3, 129618580; acyl-CoA dehydrogenase: 129608677, Mcad, 129618526; short-chain 2-methylacyl-CoA dehydrogenase: 129614745.
22) trans-Hex-2-enoyl-CoA <=> (S)-Hydroxyhexanoyl-CoA. (S)-Hydroxyhexanoyl-CoA <=> trans-Hex-2-enoyl-CoA + H2O (R04749, EC 4.2.1.17). Catalysed by enoyl-CoA hydratase: Echs1; enoyl-CoA hydratase / long-chain 3-hydroxyacyl-CoA dehydrogenase: Mtpalpha.
23) (S)-Hydroxyhexanoyl-CoA <=> 3-Oxohexanoyl-CoA. (S)-Hydroxyhexanoyl-CoA + NAD+ <=> 3-Oxohexanoyl-CoA + NADH + H+ (R04748, EC 1.1.1.211, 1.1.1.35). Catalysed by 3-hydroxyacyl-CoA dehydrogenase: 129613335; enoyl-CoA hydratase / long-chain 3-hydroxyacyl-CoA dehydrogenase: Mtpalpha.
24) 3-Oxohexanoyl-CoA <=> Butanoyl-CoA + Acetyl-CoA. Acetyl-CoA + Butanoyl-CoA <=> CoA + 3-Oxohexanoyl-CoA (R01177, EC 2.3.1.16, 2.3.1.9). Catalysed by acetyl-CoA C-acetyltransferase: Acat1 (129606205), Acat2 (129606733); acetyl-CoA acyltransferase 2: yip2; acetyl-CoA acyltransferase: Mtpbeta.
25) Butanoyl-CoA <=> Crotonoyl-CoA. Butanoyl-CoA + FAD <=> FADH2 + Crotonoyl-CoA (R01175, EC 1.3.3.6, 1.3.8.7). Catalysed by acyl-CoA oxidase: ACOX1, 129610956, Acox3, 129618580; acyl-CoA dehydrogenase: 129608677, Mcad, 129618526; short-chain 2-methylacyl-CoA dehydrogenase: 129614745.
26) Crotonoyl-CoA <=> (S)-3-Hydroxybutanoyl-CoA. (S)-3-Hydroxybutanoyl-CoA <=> Crotonoyl-CoA + H2O (R03026, EC 4.2.1.17). Catalysed by enoyl-CoA hydratase: Echs1; enoyl-CoA hydratase / long-chain 3-hydroxyacyl-CoA dehydrogenase: Mtpalpha.
27) (S)-3-Hydroxybutanoyl-CoA <=> Acetoacetyl-CoA. (S)-3-Hydroxybutanoyl-CoA + NAD+ <=> Acetoacetyl-CoA + NADH + H+ (R01975, EC 1.1.1.35). Catalysed by 3-hydroxyacyl-CoA dehydrogenase: 129613335.
28) Acetoacetyl-CoA <=> Acetyl-CoA. 2 Acetyl-CoA <=> CoA + Acetoacetyl-CoA (R00238, EC 2.3.1.16, 2.3.1.9). Catalysed by acetyl-CoA C-acetyltransferase: Acat1, Acat2; acetyl-CoA acyltransferase 2: yip2; acetyl-CoA acyltransferase: Mtpbeta.

[Fatty acid elongation in mitochondria (module M00085, complete in this genome)]
1) Acyl-CoA + Acetyl-CoA => 3-Oxoacyl-CoA. Acyl-CoA + Acetyl-CoA <=> CoA + 3-Oxoacyl-CoA (R00391, EC 2.3.1.16). Catalysed by acetyl-CoA acyltransferase 2: yip2; acetyl-CoA acyltransferase: Mtpbeta.
2) 3-Oxoacyl-CoA => (3S)-3-Hydroxyacyl-CoA. (3S)-3-Hydroxyacyl-CoA + NAD+ <=> 3-Oxoacyl-CoA + NADH + H+ (R01778, EC 1.1.1.211, 1.1.1.35). Catalysed by 3-hydroxyacyl-CoA dehydrogenase: 129613335; enoyl-CoA hydratase / long-chain 3-hydroxyacyl-CoA dehydrogenase: Mtpalpha.
3) (3S)-3-Hydroxyacyl-CoA => trans-2,3-Dehydroacyl-CoA. (3S)-3-Hydroxyacyl-CoA <=> trans-2,3-Dehydroacyl-CoA + H2O (R02685, EC 4.2.1.17). Catalysed by enoyl-CoA hydratase: Echs1; enoyl-CoA hydratase / long-chain 3-hydroxyacyl-CoA dehydrogenase: Mtpalpha.
4) trans-2,3-Dehydroacyl-CoA => Acyl-CoA. Acyl-CoA + NADP+ <=> trans-2,3-Dehydroacyl-CoA + NADPH + H+ (R07162, EC 1.3.1.38). Catalysed by mitochondrial enoyl-[acyl-carrier protein] reductase / trans-2-enoyl-CoA reductase: 129606287.
5) From the substrate of step 1: Butanoyl-CoA + Acetyl-CoA <=> 3-Oxohexanoyl-CoA. Reaction R01177 (Acat1, Acat2, yip2, Mtpbeta), as in step 24 of module M00087.
6) 3-Oxohexanoyl-CoA <=> (S)-Hydroxyhexanoyl-CoA. Reaction R04748 (129613335, Mtpalpha), as in step 23 of module M00087.
7) (S)-Hydroxyhexanoyl-CoA <=> trans-Hex-2-enoyl-CoA. Reaction R04749 (Echs1, Mtpalpha), as in step 22 of module M00087.
8) trans-Hex-2-enoyl-CoA <=> Hexanoyl-CoA. trans-Hex-2-enoyl-CoA + NADPH + H+ <=> Hexanoyl-CoA + NADP+ (R06985, EC 1.3.1.38). Catalysed by mitochondrial enoyl-[acyl-carrier protein] reductase / trans-2-enoyl-CoA reductase: 129606287.
9) Hexanoyl-CoA + Acetyl-CoA <=> 3-Oxooctanoyl-CoA. Reaction R04747 (yip2, Mtpbeta), as in step 20 of module M00087.
10) 3-Oxooctanoyl-CoA <=> (S)-3-Hydroxyoctanoyl-CoA. Reaction R04745 (129613335, Mtpalpha), as in step 19 of module M00087.
11) (S)-3-Hydroxyoctanoyl-CoA <=> trans-Oct-2-enoyl-CoA. Reaction R04746 (Echs1, Mtpalpha), as in step 18 of module M00087.
12) trans-Oct-2-enoyl-CoA <=> Octanoyl-CoA. Octanoyl-CoA + NADP+ <=> trans-Oct-2-enoyl-CoA + NADPH + H+ (R03776, EC 1.3.1.38). Catalysed by mitochondrial enoyl-[acyl-carrier protein] reductase / trans-2-enoyl-CoA reductase: 129606287.
13) Octanoyl-CoA + Acetyl-CoA <=> 3-Oxodecanoyl-CoA. Reaction R03778 (yip2, Mtpbeta), as in step 16 of module M00087.
14) 3-Oxodecanoyl-CoA <=> (S)-Hydroxydecanoyl-CoA. Reaction R04743 (129613335, Mtpalpha), as in step 15 of module M00087.
15) (S)-Hydroxydecanoyl-CoA <=> trans-Dec-2-enoyl-CoA. Reaction R04744 (Echs1, Mtpalpha), as in step 14 of module M00087.
16) trans-Dec-2-enoyl-CoA <=> Decanoyl-CoA. Decanoyl-CoA + NADP+ <=> trans-Dec-2-enoyl-CoA + NADPH + H+ (R04753, EC 1.3.1.38). Catalysed by mitochondrial enoyl-[acyl-carrier protein] reductase / trans-2-enoyl-CoA reductase: 129606287.
17) Decanoyl-CoA + Acetyl-CoA <=> 3-Oxododecanoyl-CoA. Reaction R04742 (yip2, Mtpbeta), as in step 12 of module M00087.
18) 3-Oxododecanoyl-CoA <=> (S)-3-Hydroxydodecanoyl-CoA. Reaction R04741 (129613335, Mtpalpha), as in step 11 of module M00087.
19) (S)-3-Hydroxydodecanoyl-CoA <=> 2-trans-Dodecenoyl-CoA. Reaction R04170 (Echs1, Mtpalpha), as in step 10 of module M00087.
20) 2-trans-Dodecenoyl-CoA <=> Lauroyl-CoA. Lauroyl-CoA + NADP+ <=> 2-trans-Dodecenoyl-CoA + NADPH + H+ (R03856, EC 1.3.1.38). Catalysed by mitochondrial enoyl-[acyl-carrier protein] reductase / trans-2-enoyl-CoA reductase: 129606287.
21) Lauroyl-CoA + Acetyl-CoA <=> 3-Oxotetradecanoyl-CoA. Reaction R03858 (yip2, Mtpbeta), as in step 8 of module M00087.
22) 3-Oxotetradecanoyl-CoA <=> (S)-3-Hydroxytetradecanoyl-CoA. Reaction R04739 (129613335, Mtpalpha), as in step 7 of module M00087.
23) (S)-3-Hydroxytetradecanoyl-CoA <=> trans-Tetradec-2-enoyl-CoA. Reaction R04740 (Echs1, Mtpalpha), as in step 6 of module M00087.
24) trans-Tetradec-2-enoyl-CoA <=> Tetradecanoyl-CoA. Tetradecanoyl-CoA + NADP+ <=> trans-Tetradec-2-enoyl-CoA + NADPH + H+ (R03989, EC 1.3.1.38). Catalysed by mitochondrial enoyl-[acyl-carrier protein] reductase / trans-2-enoyl-CoA reductase: 129606287.
25) Tetradecanoyl-CoA + Acetyl-CoA <=> 3-Oxopalmitoyl-CoA. Reaction R03991 (yip2, Mtpbeta), as in step 4 of module M00087.
26) 3-Oxopalmitoyl-CoA <=> (S)-3-Hydroxyhexadecanoyl-CoA. Reaction R04737 (129613335, Mtpalpha), as in step 3 of module M00087.
27) (S)-3-Hydroxyhexadecanoyl-CoA <=> trans-Hexadec-2-enoyl-CoA. Reaction R04738 (Echs1, Mtpalpha), as in step 2 of module M00087.
28) trans-Hexadec-2-enoyl-CoA <=> Palmitoyl-CoA. Palmitoyl-CoA + NADP+ <=> trans-Hexadec-2-enoyl-CoA + NADPH + H+ (R01278, EC 1.3.1.38). Catalysed by mitochondrial enoyl-[acyl-carrier protein] reductase / trans-2-enoyl-CoA reductase: 129606287.

[N-glycan precursor biosynthesis (module M00055, complete in this genome)]
1) Dolichyl phosphate <=> N-Acetyl-D-glucosaminyldiphosphodolichol. UDP-N-acetyl-alpha-D-glucosamine + Dolichyl phosphate <=> UMP + N-Acetyl-D-glucosaminyldiphosphodolichol (R05969, EC 2.7.8.15). Catalysed by UDP-N-acetylglucosamine--dolichyl-phosphate N-acetylglucosaminephosphotransferase: Alg7 (129615284).
2) N-Acetyl-D-glucosaminyldiphosphodolichol <=> N,N'-Chitobiosyldiphosphodolichol. UDP-N-acetyl-D-glucosamine + N-Acetyl-D-glucosaminyldiphosphodolichol <=> UDP + N,N'-Chitobiosyldiphosphodolichol (R05970, EC 2.4.1.141). Catalysed by beta-1,4-N-acetylglucosaminyltransferase: 129605591, 129618169; beta-1,4-N-acetylglucosaminyltransferase: Alg14 (129605305).
3) N,N'-Chitobiosyldiphosphodolichol <=> (GlcNAc)2 (Man)1 (PP-Dol)1. GDP-D-mannose + N,N'-Chitobiosyldiphosphodolichol <=> GDP + G00003 (R05972, EC 2.4.1.142). Catalysed by beta-1,4-mannosyltransferase: Alg1 (129616212).
4) (GlcNAc)2 (Man)1 (PP-Dol)1 <=> (GlcNAc)2 (Man)2 (PP-Dol)1. GDP-D-mannose + G00003 <=> GDP + G00004 (R05973, EC 2.4.1.132). Catalysed by alpha-1,3/alpha-1,6-mannosyltransferase: Alg2 (129613037).
5) (GlcNAc)2 (Man)2 (PP-Dol)1 <=> (GlcNAc)2 (Man)3 (PP-Dol)1. GDP-D-mannose + G00004 <=> GDP + G00005 (R06238, EC 2.4.1.257). Catalysed by alpha-1,3/alpha-1,6-mannosyltransferase: Alg2.
6) (GlcNAc)2 (Man)3 (PP-Dol)1 <=> (GlcNAc)2 (Man)4 (PP-Dol)1. G00005 + GDP-D-mannose <=> G10526 + GDP (R06127, EC 2.4.1.131). Catalysed by alpha-1,2-mannosyltransferase: Alg11 (129605933), 129618189.
7) (GlcNAc)2 (Man)4 (PP-Dol)1 <=> (GlcNAc)2 (Man)5 (PP-Dol)1. G10526 + GDP-D-mannose <=> G00006 + GDP (R06128, EC 2.4.1.131). Catalysed by alpha-1,2-mannosyltransferase: Alg11, 129618189.
8) (GlcNAc)2 (Man)5 (PP-Dol)1 <=> (GlcNAc)2 (Man)6 (PP-Dol)1. Dolichyl phosphate D-mannose + G00006 <=> Dolichyl phosphate + G10595 (R06258, EC 2.4.1.258). Catalysed by alpha-1,3-mannosyltransferase: Alg3 (129612288).
9) (GlcNAc)2 (Man)6 (PP-Dol)1 <=> (GlcNAc)2 (Man)7 (PP-Dol)1. Dolichyl phosphate D-mannose + G10595 <=> Dolichyl phosphate + G10596 (R06259, EC 2.4.1.259). Catalysed by alpha-1,2-mannosyltransferase: Alg9 (129609676).
10) (GlcNAc)2 (Man)7 (PP-Dol)1 <=> (GlcNAc)2 (Man)8 (PP-Dol)1. Dolichyl phosphate D-mannose + G10596 <=> Dolichyl phosphate + G10597 (R06260, EC 2.4.1.260). Catalysed by alpha-1,6-mannosyltransferase: Alg12 (129608507).
11) (GlcNAc)2 (Man)8 (PP-Dol)1 <=> (GlcNAc)2 (Man)9 (PP-Dol)1. Dolichyl phosphate D-mannose + G10597 <=> Dolichyl phosphate + G00007 (R06261, EC 2.4.1.261). Catalysed by alpha-1,2-mannosyltransferase: Alg9.
12) From the substrate of step 1: Dolichyl phosphate <=> Dolichyl beta-D-glucosyl phosphate. UDP-glucose + Dolichyl phosphate <=> UDP + Dolichyl beta-D-glucosyl phosphate (R01005, EC 2.4.1.117). Catalysed by dolichyl-phosphate beta-glucosyltransferase: wol (129615925), 129616966.
13) Dolichyl beta-D-glucosyl phosphate + (GlcNAc)2 (Man)9 (PP-Dol)1 <=> (Glc)1 (GlcNAc)2 (Man)9 (PP-Dol)1. Dolichyl D-glucosyl phosphate + G00007 <=> Dolichyl phosphate + G10598 (R06262, EC 2.4.1.267). Catalysed by alpha-1,3-glucosyltransferase: gny (129613663).
14) (Glc)1 (GlcNAc)2 (Man)9 (PP-Dol)1 <=> (Glc)2 (GlcNAc)2 (Man)9 (PP-Dol)1. Dolichyl D-glucosyl phosphate + G10598 <=> Dolichyl phosphate + G10599 (R06263, EC 2.4.1.265). Catalysed by alpha-1,3-glucosyltransferase: xit (129610576).
15) (Glc)2 (GlcNAc)2 (Man)9 (PP-Dol)1 <=> (Glc)3 (GlcNAc)2 (Man)9 (PP-Dol)1. Dolichyl D-glucosyl phosphate + G10599 <=> Dolichyl phosphate + G00008 (R06264, EC 2.4.1.256). Catalysed by alpha-1,2-glucosyltransferase: Alg10 (129609189).

[Citrate cycle (TCA cycle, Krebs cycle) (module M00009, complete in this genome)]
1) Acetyl-CoA + Oxaloacetate <=> Citrate. Citrate + CoA <=> Acetyl-CoA + H2O + Oxaloacetate (R00351, EC 2.3.3.1). Catalysed by citrate synthase: kdn (129617794).
2) Citrate <=> Isocitrate. Citrate <=> cis-Aconitate + H2O (R01325, EC 4.2.1.3). Catalysed by aconitate hydratase: Irp-1B (129613752), 129615017. Then: Isocitrate <=> cis-Aconitate + H2O (R01900, EC 4.2.1.3). Catalysed by aconitate hydratase: Irp-1B, 129615017. Alternatively: Citrate <=> Isocitrate (R01324, EC 4.2.1.3). Catalysed by aconitate hydratase: Irp-1B, 129615017.
3) Isocitrate <=> 2-Oxoglutarate. Isocitrate + NADP+ <=> Oxalosuccinate + NADPH + H+ (R01899, EC 1.1.1.42). Catalysed by isocitrate dehydrogenase: 129609895, Idh (129612510). Then: Oxalosuccinate <=> 2-Oxoglutarate + CO2 (R00268, EC 1.1.1.42). Catalysed by isocitrate dehydrogenase: 129609895, Idh. Alternatively: Isocitrate + NADP+ <=> 2-Oxoglutarate + CO2 + NADPH + H+ (R00267, EC 1.1.1.42). Catalysed by isocitrate dehydrogenase: 129609895, Idh. Alternatively: Isocitrate + NAD+ <=> 2-Oxoglutarate + CO2 + NADH + H+ (R00709, EC 1.1.1.41). Catalysed by isocitrate dehydrogenase (NAD+): Idh3a (129607659), Idh3b (129608808), Idh3g (129610517).
4) 2-Oxoglutarate + Enzyme N6-(lipoyl)lysine => [Dihydrolipoyllysine-residue succinyltransferase] S-succinyldihydrolipoyllysine. 2-Oxoglutarate + Thiamin diphosphate <=> 3-Carboxy-1-hydroxypropyl-ThPP + CO2 (R00621, EC 1.2.4.2). Catalysed by 2-oxoglutarate dehydrogenase E1 component: 129610483. Then: 3-Carboxy-1-hydroxypropyl-ThPP + Enzyme N6-(lipoyl)lysine <=> [Dihydrolipoyllysine-residue succinyltransferase] S-succinyldihydrolipoyllysine + Thiamin diphosphate (R03316, EC 1.2.4.2). Catalysed by 2-oxoglutarate dehydrogenase E1 component: 129610483. Alternatively: 2-Oxoglutarate + Enzyme N6-(lipoyl)lysine <=> [Dihydrolipoyllysine-residue succinyltransferase] S-succinyldihydrolipoyllysine + CO2 (R01700, EC 1.2.4.2). Catalysed by 2-oxoglutarate dehydrogenase E1 component: 129610483.
5) [Dihydrolipoyllysine-residue succinyltransferase] S-succinyldihydrolipoyllysine => Succinyl-CoA + Enzyme N6-(dihydrolipoyl)lysine. Succinyl-CoA + Enzyme N6-(dihydrolipoyl)lysine <=> CoA + [Dihydrolipoyllysine-residue succinyltransferase] S-succinyldihydrolipoyllysine (R02570, EC 2.3.1.61). Catalysed by 2-oxoglutarate dehydrogenase E2 component (dihydrolipoamide succinyltransferase): 129616201.
6) Enzyme N6-(dihydrolipoyl)lysine <=> Enzyme N6-(lipoyl)lysine. Enzyme N6-(dihydrolipoyl)lysine + NAD+ <=> Enzyme N6-(lipoyl)lysine + NADH + H+ (R07618, EC 1.8.1.4). Catalysed by dihydrolipoyl dehydrogenase: 129610177.
7) Succinyl-CoA <=> Succinate. GTP + Succinate + CoA <=> GDP + Orthophosphate + Succinyl-CoA (R00432, EC 6.2.1.4). Catalysed by succinyl-CoA synthetase alpha subunit: Scsalpha1 (129606725), 129617163; succinyl-CoA synthetase beta subunit: 129609925, ScsbetaG (129611902). Alternatively: ITP + Succinate + CoA <=> IDP + Orthophosphate + Succinyl-CoA (R00727, EC 6.2.1.4). Catalysed by succinyl-CoA synthetase alpha subunit: Scsalpha1, 129617163; succinyl-CoA synthetase beta subunit: 129609925, ScsbetaG.
8) Succinate <=> Fumarate. Quinone + Succinate <=> Hydroquinone + Fumarate (R02164, EC 1.3.5.1). Catalysed by succinate dehydrogenase (ubiquinone) flavoprotein subunit: SdhA (129606537); succinate dehydrogenase (ubiquinone) iron-sulfur subunit: SdhB (129610023), 129617869; succinate dehydrogenase (ubiquinone) cytochrome b560 subunit: 129614569; succinate dehydrogenase (ubiquinone) membrane anchor subunit: SdhD (129607100).
9) Fumarate <=> (S)-Malate. (S)-Malate <=> Fumarate + H2O (R01082, EC 4.2.1.2). Catalysed by fumarate hydratase, class II: 129611310.
10) (S)-Malate <=> Oxaloacetate. (S)-Malate + NAD+ <=> Oxaloacetate + NADH + H+ (R00342, EC 1.1.1.37). Catalysed by malate dehydrogenase: Mdh1 (129615072); malate dehydrogenase: Mdh2 (129609612).

[Pentose phosphate pathway (Pentose phosphate cycle) (module M00004, complete in this genome)]
1) beta-D-Glucose 6-phosphate <=> D-Glucono-1,5-lactone 6-phosphate. beta-D-Glucose 6-phosphate + NADP+ <=> D-Glucono-1,5-lactone 6-phosphate + NADPH + H+ (R02736, EC 1.1.1.363, 1.1.1.49). Catalysed by glucose-6-phosphate 1-dehydrogenase: Zw (129613924). Alternatively: beta-D-Glucose 6-phosphate + NAD+ <=> D-Glucono-1,5-lactone 6-phosphate + NADH + H+ (R10907, EC 1.1.1.363). Catalysed by glucose-6-phosphate 1-dehydrogenase: Zw.
2) D-Glucono-1,5-lactone 6-phosphate <=> 6-Phospho-D-gluconate. D-Glucono-1,5-lactone 6-phosphate + H2O <=> 6-Phospho-D-gluconate (R02035, EC 3.1.1.31). Catalysed by 6-phosphogluconolactonase: 129606214, 129616615.
3) 6-Phospho-D-gluconate <=> D-Ribulose 5-phosphate. 6-Phospho-D-gluconate + NADP+ <=> D-Ribulose 5-phosphate + CO2 + NADPH + H+ (R01528, EC 1.1.1.44). Catalysed by 6-phosphogluconate dehydrogenase: Pgd (129614952), 129616613. Alternatively: 6-Phospho-D-gluconate + NAD+ <=> D-Ribulose 5-phosphate + CO2 + NADH + H+ (R10221, EC 1.1.1.343). Catalysed by 6-phosphogluconate dehydrogenase: Pgd, 129616613.
4) D-Ribulose 5-phosphate <=> D-Xylulose 5-phosphate (R01529, EC 5.1.3.1). Catalysed by ribulose-phosphate 3-epimerase: Rpe (129609958).
